Glycolysis / Gluconeogenesis - Aggregatibacter aphrophilus NJ8700
KEGG pathway aap00010
Organism: Aggregatibacter aphrophilus NJ8700 (Prokaryotes > Bacteria > other Gammaproteobacteria > Aggregatibacter)
Derived from the reference map by orthology, which does not show that the pathway is active here.
Class: Metabolism > Carbohydrate metabolism

[Gluconeogenesis, oxaloacetate => fructose-6P (module M00003, complete in this genome)]
1. Oxaloacetate => Phosphoenolpyruvate. ATP + Oxaloacetate <=> ADP + Phosphoenolpyruvate + CO2 (R00341, EC 4.1.1.49). Catalysed by phosphoenolpyruvate carboxykinase (ATP): NT05HA_1606.
2. Phosphoenolpyruvate <=> 2-Phospho-D-glycerate. 2-Phospho-D-glycerate <=> Phosphoenolpyruvate + H2O (R00658, EC 4.2.1.11). Catalysed by enolase 1/2/3: NT05HA_1781.
3. 2-Phospho-D-glycerate <=> 3-Phospho-D-glycerate (R01518, EC 5.4.2.11). Catalysed by 2,3-bisphosphoglycerate-dependent phosphoglycerate mutase: NT05HA_2107.
4. 3-Phospho-D-glycerate <=> 3-Phospho-D-glyceroyl phosphate. ATP + 3-Phospho-D-glycerate <=> ADP + 3-Phospho-D-glyceroyl phosphate (R01512, EC 2.7.2.3). Catalysed by phosphoglycerate kinase: NT05HA_1724.
5. 3-Phospho-D-glyceroyl phosphate <=> D-Glyceraldehyde 3-phosphate. D-Glyceraldehyde 3-phosphate + Orthophosphate + NAD+ <=> 3-Phospho-D-glyceroyl phosphate + NADH + H+ (R01061, EC 1.2.1.12). Catalysed by glyceraldehyde 3-phosphate dehydrogenase (phosphorylating): NT05HA_1425.
6. D-Glyceraldehyde 3-phosphate <=> Glycerone phosphate (R01015, EC 5.3.1.1). Catalysed by triosephosphate isomerase (TIM): NT05HA_0090.
7. Glycerone phosphate + D-Glyceraldehyde 3-phosphate <=> D-Fructose 1,6-bisphosphate. D-Fructose 1,6-bisphosphate <=> Glycerone phosphate + D-Glyceraldehyde 3-phosphate (R01068, EC 4.1.2.13). Catalysed by fructose-bisphosphate aldolase, class II: NT05HA_1725.
8. D-Fructose 1,6-bisphosphate => D-Fructose 6-phosphate. D-Fructose 1,6-bisphosphate + H2O <=> D-Fructose 6-phosphate + Orthophosphate (R00762, EC 3.1.3.11). Catalysed by fructose-1,6-bisphosphatase II: NT05HA_1988; fructose-1,6-bisphosphatase I: NT05HA_1408.

[Pyruvate oxidation, pyruvate => acetyl-CoA (module M00307, complete in this genome)]
1. Pyruvate + Thiamin diphosphate => 2-(alpha-Hydroxyethyl)thiamine diphosphate. Pyruvate + Thiamin diphosphate <=> 2-(alpha-Hydroxyethyl)thiamine diphosphate + CO2 (R00014, EC 1.2.4.1). Catalysed by pyruvate dehydrogenase E1 component: NT05HA_0656.
2. 2-(alpha-Hydroxyethyl)thiamine diphosphate + Enzyme N6-(lipoyl)lysine <=> [Dihydrolipoyllysine-residue acetyltransferase] S-acetyldihydrolipoyllysine + Thiamin diphosphate (R03270, EC 1.2.4.1). Catalysed by pyruvate dehydrogenase E1 component: NT05HA_0656.
3. [Dihydrolipoyllysine-residue acetyltransferase] S-acetyldihydrolipoyllysine <=> Acetyl-CoA + Enzyme N6-(dihydrolipoyl)lysine. Acetyl-CoA + Enzyme N6-(dihydrolipoyl)lysine <=> CoA + [Dihydrolipoyllysine-residue acetyltransferase] S-acetyldihydrolipoyllysine (R02569, EC 2.3.1.12). Catalysed by pyruvate dehydrogenase E2 component (dihydrolipoyllysine-residue acetyltransferase): NT05HA_0657.
* Alternative to steps 1-3: Pyruvate => Acetyl-CoA. Pyruvate + CoA + NAD+ <=> Acetyl-CoA + CO2 + NADH + H+ (R00209, EC 1.2.1.104). Catalysed by pyruvate dehydrogenase E1 component: NT05HA_0656; dihydrolipoyl dehydrogenase: NT05HA_0658; pyruvate dehydrogenase E2 component (dihydrolipoyllysine-residue acetyltransferase): NT05HA_0657.
4. Enzyme N6-(dihydrolipoyl)lysine <=> Enzyme N6-(lipoyl)lysine. Enzyme N6-(dihydrolipoyl)lysine + NAD+ <=> Enzyme N6-(lipoyl)lysine + NADH + H+ (R07618, EC 1.8.1.4). Catalysed by dihydrolipoyl dehydrogenase: NT05HA_0658.

[Glycolysis (Embden-Meyerhof pathway), glucose => pyruvate (module M00001, partly present)]
1. alpha-D-Glucose => alpha-D-Glucose 6-phosphate. Reaction R01786 or R02189 or R09085. No gene is listed for this step.
2. alpha-D-Glucose 6-phosphate <=> D-Fructose 6-phosphate (R13199, EC 5.3.1.9). Catalysed by glucose-6-phosphate isomerase: NT05HA_0682.
3. D-Fructose 6-phosphate => D-Fructose 1,6-bisphosphate. ATP + D-Fructose 6-phosphate <=> ADP + D-Fructose 1,6-bisphosphate (R00756, EC 2.7.1.11). Catalysed by 6-phosphofructokinase 1: NT05HA_0107.
4. D-Fructose 1,6-bisphosphate <=> Glycerone phosphate + D-Glyceraldehyde 3-phosphate. Reaction R01068 (NT05HA_1725), as in step 7 of module M00003.
5. Glycerone phosphate <=> D-Glyceraldehyde 3-phosphate. Reaction R01015 (NT05HA_0090), as in step 6 of module M00003.
6. D-Glyceraldehyde 3-phosphate <=> 3-Phospho-D-glyceroyl phosphate. Reaction R01061 (NT05HA_1425), as in step 5 of module M00003.
7. 3-Phospho-D-glyceroyl phosphate <=> 3-Phospho-D-glycerate. Reaction R01512 (NT05HA_1724), as in step 4 of module M00003.
8. 3-Phospho-D-glycerate <=> 2-Phospho-D-glycerate. Reaction R01518 (NT05HA_2107), as in step 3 of module M00003.
9. 2-Phospho-D-glycerate <=> Phosphoenolpyruvate. Reaction R00658 (NT05HA_1781), as in step 2 of module M00003.
10. Phosphoenolpyruvate => Pyruvate. ATP + Pyruvate <=> ADP + Phosphoenolpyruvate (R00200, EC 2.7.1.40). Catalysed by pyruvate kinase: NT05HA_0829.

[Further reactions]
* alpha-D-Glucose <=> beta-D-Glucose (R01602, EC 5.1.3.3). Catalysed by aldose 1-epimerase: NT05HA_1257.
* alpha-D-Glucose 6-phosphate <=> beta-D-Glucose 6-phosphate (R02739, EC 5.1.3.15, 5.3.1.9). Catalysed by glucose-6-phosphate 1-epimerase: NT05HA_1062; glucose-6-phosphate isomerase: NT05HA_0682.
* alpha-D-Glucose 6-phosphate <=> beta-D-Fructose 6-phosphate (R02740, EC 5.3.1.9). Catalysed by glucose-6-phosphate isomerase: NT05HA_0682.
* Ethanol <=> Acetaldehyde. Ethanol + NAD+ <=> Acetaldehyde + NADH + H+ (R00754, EC 1.1.1.1). Catalysed by acetaldehyde dehydrogenase / alcohol dehydrogenase: NT05HA_1312.
* D-Glucose 1-phosphate => alpha-D-Glucose. D-Glucose 1-phosphate + H2O <=> alpha-D-Glucose + Orthophosphate (R00947, EC 3.1.3.10). Catalysed by glucose-1-phosphatase: NT05HA_2069.
* D-Glucose => alpha-D-Glucose 6-phosphate. Protein N(pi)-phospho-L-histidine + D-Glucose <=> Protein histidine + alpha-D-Glucose 6-phosphate (R02738, EC 2.7.1.199). Catalysed by sugar PTS system EIIA component: NT05HA_0619; glucose PTS system EIICB or EIICBA component: NT05HA_0405.
* Salicin => Salicin 6-phosphate. Protein N(pi)-phospho-L-histidine + Salicin <=> Protein histidine + Salicin 6-phosphate (R04394, EC 2.7.1.-). Catalysed by sugar PTS system EIIA component: NT05HA_0619.
* Arbutin => Arbutin 6-phosphate. Protein N(pi)-phospho-L-histidine + Arbutin <=> Protein histidine + Arbutin 6-phosphate (R05132, EC 2.7.1.-). Catalysed by sugar PTS system EIIA component: NT05HA_0619.

[Modules complete in this genome]
* Glycolysis, core module involving three-carbon compounds (M00002)
* Gluconeogenesis, oxaloacetate => fructose-6P (M00003)
* Pyruvate oxidation, pyruvate => acetyl-CoA (M00307)
